# Cardiolipin Biosynthesis CL(a-13:0/i-19:0/a-17:0/i-21:0)[rac] (SMP0523928)

Organism: Mus musculus
Category: Metabolite Pathway / Metabolic

## Description
Cardiolipin (CL) is an important component of the inner mitochondrial membrane where it constitutes about 20% of the total lipid composition. It is essential for the optimal function of numerous enzymes that are involved in mitochondrial energy metabolism (Wikipedia). Cardiolipin biosynthesis occurs mainly in the mitochondria, but there also exists an alternative synthesis route for CDP-diacylglycerol that takes place in the endoplasmic reticulum. This second route may supplement this pathway. All membrane-localized enzymes are coloured dark green in the image. First, dihydroxyacetone phosphate (or glycerone phosphate) from glycolysis is used by the cytosolic enzyme glycerol-3-phosphate dehydrogenase [NAD(+)] to synthesize sn-glycerol 3-phosphate. Second, the mitochondrial outer membrane enzyme glycerol-3-phosphate acyltransferase esterifies an acyl-group to the sn-1 position of sn-glycerol 3-phosphate to form 1-acyl-sn-glycerol 3-phosphate (lysophosphatidic acid or LPA). Third, the enzyme 1-acyl-sn-glycerol-3-phosphate acyltransferase converts LPA into phosphatidic acid (PA or 1,2-diacyl-sn-glycerol 3-phosphate) by esterifying an acyl-group to the sn-2 position of the glycerol backbone. PA is then transferred to the inner mitochondrial membrane to continue cardiolipin synthesis. Fourth, magnesium-dependent phosphatidate cytidylyltransferase catalyzes the conversion of PA into CDP-diacylglycerol. Fifth, CDP-diacylglycerol--glycerol-3-phosphate 3-phosphatidyltransferase synthesizes phosphatidylglycerophosphate (PGP). Sixth, phosphatidylglycerophosphatase and protein-tyrosine phosphatase dephosphorylates PGP to form phosphatidylglycerol (PG). Last, cardiolipin synthase catalyzes the synthesis of cardiolipin by transferring a phosphatidyl group from a second CDP-diacylglycerol to PG. It requires a divalent metal cation cofactor.

## References
PMID 3027100, PMID 3755721, PMID 3015943, PMID 1721057, PMID 16682971, PMID 16141072